One subsystem of 1496.3137.PATRIC.KEGGprot.bhi (csbl/cdifficile_diet_interactions), a genome-scale metabolic model of an organism or community that the file does not name: 8 reactions and 13 genes.
The model file names no subsystems; reactions are grouped by the subsystem or pathway that their identifiers have in BiGG, VMH, KEGG or MetaCyc, so a group may be only a fragment of its pathway.
The model names genes by KEGG entries, such as cdf:CD630_24380. These are probably homologs, not this organism's own genes.

- 5'-Deoxy-5-fluorocytidine + H2O + H+ ⇌ Doxifluridine + NH3 in the cytosol. 5'-deoxy-5-fluorocytidine aminohydrolase (EC 3.5.4.5), encoded by cdf:CD630_24380.
- 6-Methylmercaptopurine + PRPP ⇌ 6-Methylthioinosine-5'-monophosphate + PPi + H+ in the cytosol. 6-Methylthiopurine 5'-Monophosphate Ribonucleotide:Diphosphate Phospho-D-Ribosyltransferase (EC 2.4.2.8), encoded by cdf:CD630_26910 or cdc:CD196_3045.
- Mercaptopurine + PRPP ⇌ 6-Thioinosine 5'-monophosphate + PPi + H+ in the cytosol. 6-Thioinosine 5'-Monophosphate:Diphosphate Phospho-D-Ribosyltransferase (EC 2.4.2.8), encoded by cdf:CD630_26910 or cdc:CD196_3045.
- H2O + NAD + 6-Thioinosine 5'-monophosphate ⇌ 6-Thioxanthine 5'-monophosphate + NADH + H+ in the cytosol. 6-thioinosine 5'-monophosphate:NAD+ oxidoreductase (EC 1.1.1.205), encoded by mfs:MFS40622_0148 or mru:mru_1208 or mka:MK1600 or cdf:CD630_23350 or nir:NSED_00660.
- H2O + ATP + L-Glutamine + 6-Thioxanthine 5'-monophosphate ⇌ 6-Thioguanosine monophosphate + PPi + AMP + L-Glutamate + 3 H+ in the cytosol. 6-Thioxanthine 5'-Monophosphate:L-Glutamine Amido-Ligase (Amp-Forming) (EC 6.3.5.2), encoded by cdf:CD630_01980.
- Thioguanine + PRPP ⇌ 6-Thioguanosine monophosphate + PPi + H+ in the cytosol. 6-Thioguanosine Monophosphate:Diphosphate Phospho-D-Ribosyltransferase (EC 2.4.2.8), encoded by cdf:CD630_26910 or cdc:CD196_3045.
- 5-Fluorouridine + ATP ⇌ 5-Fluorouridine monophosphate + ADP + H+ in the cytosol. ATP:5-fluorouridine 5'-phosphotransferase (EC 2.7.1.48), encoded by ial:IALB_0134 or cdc:CD196_0498.
- 5-Fluorodihydrouracil + H2O ⇌ 2-Fluoro-3-ureidopropionic acid + H+ in the cytosol. 5,6-dihydro-5-fluorouracil amidohydrolase (EC 3.5.2.2), encoded by cdf:CD630_31780 or cdf:CD630_20830.

Subsystem: Drug metabolism - other enzymes